KDO2-Lipid A biosynthesis in Aromatoleum aromaticum EbN1
Subsystem of Azoarcus sp. EbN1 SEED model (ModelSEED/ProjectNotebooks), a genome-scale metabolic model of Aromatoleum aromaticum EbN1. It holds 12 reactions and 13 genes.

1. 2-Dehydro-3-deoxy-D-octonate-8-phosphate (rxn02331), EC 2.5.1.55
   H2O + Phosphoenolpyruvate + D-Arabinose5-phosphate => Phosphate + H+ + 3-Deoxy-D-manno-octulosonate8-phosphate  (cytosol)
   Genes: peg.3524

2. 3-Deoxy-D-manno-octulosonate-8-phosphate 8-phosphohydrolase (rxn02404), EC 3.1.3.45
   H2O + 3-Deoxy-D-manno-octulosonate8-phosphate => Phosphate + H+ + KDO  (cytosol)
   Genes: (peg.1093) or (peg.2097)

3. CTP:3-deoxy-D-manno-octulosonate cytidylyltransferase (rxn02405), EC 2.7.7.38
   CTP + KDO => PPi + CMP-KDO  (cytosol)
   Genes: peg.2887

4. 3-deoxy-D-manno-octulosonic acid transferase (rxn03439), EC 2.-.-.-
   CMP-KDO + KDO-lipid IV(A) <=> CMP + kdo2-lipid iva  (cytosol)
   Genes: peg.2411

5. Endotoxin Synthesis (lauroyl transferase) (rxn06865), EC 2.3.1.-
   kdo2-lipid iva + Dodecanoyl-ACP => Lauroyl-KDO2-lipid IV(A) + ACP  (cytosol)
   Genes: peg.1110 and peg.1111

6. 3-deoxy-D-manno-octulosonic acid transferase (rxn03182), EC 2.-.-.-
   CMP-KDO + Lipid IV(A) <=> CMP + KDO-lipid IV(A)  (cytosol)
   Genes: peg.2411

7. UDP-3-O-acetylglucosamine deacetylase (rxn03146), EC 3.5.1.-
   H2O + UDP-3-O-(beta-hydroxymyristoyl)-N-acetylglucosamine <=> Acetate + UDP-3-O-(beta-hydroxymyristoyl)-D-glucosamine  (cytosol)
   Genes: peg.2388

8. UDP-3-O-(3-hydroxymyristoyl)glucosamine acyltransferase (rxn06723), EC 2.3.1.-
   UDP-3-O-(beta-hydroxymyristoyl)-D-glucosamine + HMA => H+ + UDP-2,3-bis(3-hydroxytetradecanoyl)glucosamine + ACP  (cytosol)
   Genes: peg.3428

9. UDP-2,3-bis(3-hydroxytetradecanoyl)glucosamine diphosphatase (rxn03130), EC 3.6.1.-
   H2O + UDP-2,3-bis(3-hydroxytetradecanoyl)glucosamine => UMP + Lipid X  (cytosol)
   Genes: peg.2604

10. UDP-2,3-bis(3-hydroxytetradecanoyl)-beta-D-glucosamine:2,3-bis-(3- (rxn03159), EC 2.4.1.182
   UDP-2,3-bis(3-hydroxytetradecanoyl)glucosamine + Lipid X <=> UDP + Lipid A disaccharide  (cytosol)
   Genes: peg.3432

11. ATP:2,3,2',3'-tetrakis(3-hydroxytetradecanoyl)-D-glucosaminyl-beta- (rxn03181), EC 2.7.1.130
   ATP + Lipid A disaccharide <=> ADP + Lipid IV(A)  (cytosol)
   Genes: peg.2886

12. D-Arabinose-5-phosphate ketol-isomerase (rxn01117), EC 5.3.1.13
   D-Arabinose5-phosphate <=> D-Ribulose5-phosphate  (cytosol)
   Genes: peg.2096

Genes: peg.2604, peg.1110, peg.1111, peg.2886, peg.3524, peg.2887, peg.2411, peg.1093, peg.2097, peg.2388, peg.3432, peg.2096, peg.3428